Path2Models BMID000000141834: Valine, leucine and isoleucine biosynthesis
Organism: Corynebacterium diphtheriae (strain INCA 402)
24 reactions and 22 genes.
The model assigns no subsystems; reactions are grouped by the KEGG pathway of their KEGG reaction, so a group may be only a fragment of its pathway. Arrows are two-way because the pipeline did not curate directions.

1. R03898, EC 4.2.1.35
   H2O + citraconate(2-) <=> D-erythro-3-methylmalate(2-)  (intracellular)
   Genes: CDB402_1002 or CDB402_1003
   KEGG R03898

2. (2R,3S)-3-methylmalate:NAD+ oxidoreductase, EC 1.1.1.85, 1.1.1.n5
   NADH(2-) + CO(2) + 2-oxobutanoate <=> D-erythro-3-methylmalate(2-) + NAD(+)  (intracellular)
   Genes: CDB402_0982
   KEGG R00994

3. 3-Isopropylmalate:NAD+ oxidoreductase, EC 1.1.1.85
   H(+) + NADH(2-) + (2S)-2-isopropyl-3-oxosuccinate(2-) <=> NAD(+) + (2R,3S)-3-isopropylmalate(2-)  (intracellular)
   Genes: CDB402_0982 or MetaCyc_GI1X_1004_MONOMER
   KEGG R04426

4. 3-Isopropylmalate hydro-lyase, EC 4.2.1.33
   (2R,3S)-3-isopropylmalate(2-) <=> 2-isopropylmaleate(2-) + H2O  (intracellular)
   Genes: CDB402_1002 or CDB402_1003 or MetaCyc_GI1X_1025_MONOMER or MetaCyc_GI1X_1026_MONOMER
   KEGG R04001

5. 2-Isopropylmalate hydro-lyase, EC 4.2.1.33
   (2S)-2-isopropylmalate(2-) <=> 2-isopropylmaleate(2-) + H2O  (intracellular)
   Genes: CDB402_1002 or CDB402_1003 or MetaCyc_GI1X_1025_MONOMER or MetaCyc_GI1X_1026_MONOMER
   KEGG R03968

6. L-leucine:NAD+ oxidoreductase (deaminating), EC 1.4.1.9
   H(+) + NADH(2-) + NH4(+) + 4-methyl-2-oxopentanoate <=> L-leucine zwitterion + H2O + NAD(+)  (intracellular)
   Genes: CDB402_1539
   KEGG R01088

7. L-Leucine:2-oxoglutarate aminotransferase, EC 2.6.1.42, 2.6.1.6, 2.6.1.67
   4-methyl-2-oxopentanoate + L-glutamate <=> L-leucine zwitterion + 2-oxoglutarate  (intracellular)
   Genes: CDB402_1539 or MetaCyc_GI1X_1569_MONOMER
   KEGG R01090

8. L-Valine:2-oxoglutarate aminotransferase, EC 2.6.1.42, 2.6.1.6
   3-methyl-2-oxobutanoate + L-glutamate <=> L-valine zwitterion + 2-oxoglutarate  (intracellular)
   Genes: CDB402_1539 or CDB402_1999 or MetaCyc_GI1X_1569_MONOMER
   KEGG R01214

9. L-Isoleucine:2-oxoglutarate aminotransferase, EC 2.6.1.42, 2.6.1.67
   2-oxoglutarate + L-isoleucine zwitterion <=> (S)-3-methyl-2-oxovalerate + L-glutamate  (intracellular)
   Genes: CDB402_1539 or MetaCyc_GI1X_1569_MONOMER
   KEGG R02199

10. (R)-2,3-Dihydroxy-3-methylpentanoate hydro-lyase, EC 4.2.1.9
   H2O + (S)-3-methyl-2-oxovalerate <=> (2R,3R)-2,3-dihydroxy-3-methylpentanoate  (intracellular)
   Genes: CDB402_0973 or MetaCyc_GI1X_995_MONOMER
   KEGG R05070

11. (R)-2,3-Dihydroxy-3-methylpentanoate:NADP+ oxidoreductase (isomerizing), EC 1.1.1.86
   H(+) + (R)-3-hydroxy-3-methyl-2-oxopentanoate + NADPH <=> (2R,3R)-2,3-dihydroxy-3-methylpentanoate + NADP(+)  (intracellular)
   Genes: CDB402_0977
   KEGG R05068

12. (R)-2,3-Dihydroxy-3-methylbutanoate:NADP+ oxidoreductase (isomerizing), EC 1.1.1.86
   H(+) + 3-hydroxy-3-methyl-2-oxobutanoate + NADPH <=> NADP(+) + 2,3-dihydroxy-3-methylbutanoate  (intracellular)
   Genes: CDB402_0977
   KEGG R04440

13. 2,3-Dihydroxy-3-methylbutanoate hydro-lyase, EC 4.2.1.9
   2,3-dihydroxy-3-methylbutanoate <=> H2O + 3-methyl-2-oxobutanoate  (intracellular)
   Genes: CDB402_0973 or MetaCyc_GI1X_995_MONOMER
   KEGG R01209, R04441

14. acetyl-CoA:3-methyl-2-oxobutanoate C-acetyltransferase (thioester-hydrolysing, carboxymethyl-forming), EC 2.3.3.13, 4.1.3.12
   H2O + acetyl-CoA(4-) + 3-methyl-2-oxobutanoate <=> H(+) + CoA + (2S)-2-isopropylmalate(2-)  (intracellular)
   Genes: CDB402_0184 or MetaCyc_GI1X_195_MONOMER
   KEGG R01213

15. L-Valine:pyruvate aminotransferase, EC 2.6.1.66
   3-methyl-2-oxobutanoate + L-alanine zwitterion <=> L-valine zwitterion + pyruvate  (intracellular)
   Genes: CDB402_1999 or CDB402_1539 or MetaCyc_GI1X_1843_MONOMER
   KEGG R01215

16. pyruvate:2-oxobutanoate acetaldehydetransferase (decarboxylating), EC 2.2.1.6, 4.1.3.18
   H(+) + 2-oxobutanoate + pyruvate <=> (S)-2-hydroxy-2-ethyl-3-oxobutanoate + CO(2)  (intracellular)
   Genes: CDB402_0975 or CDB402_0976 or MetaCyc_GI1X_997_MONOMER or MetaCyc_GI1X_998_MONOMER
   KEGG R08648

17. (S)-2-Aceto-2-hydroxybutanoate:NADP+ oxidoreductase (isomerizing), EC 1.1.1.86, 5.4.99.3
   (S)-2-hydroxy-2-ethyl-3-oxobutanoate <=> (R)-3-hydroxy-3-methyl-2-oxopentanoate  (intracellular)
   Genes: CDB402_0977
   KEGG R05069

18. pyruvate:pyruvate acetaldehydetransferase (decarboxylating), EC 2.2.1.6, 4.1.3.18
   H(+) + 2 pyruvate <=> CO(2) + 2-acetyllactate  (intracellular)
   Genes: CDB402_0975 or CDB402_0976 or MetaCyc_GI1X_997_MONOMER or MetaCyc_GI1X_998_MONOMER
   KEGG R00006, R00226

19. 2-Acetolactate methylmutase, EC 1.1.1.86, 5.4.99.3
   3-hydroxy-3-methyl-2-oxobutanoate <=> 2-acetyllactate  (intracellular)
   Genes: CDB402_0977
   KEGG R03052, R05071

20. R01652, EC 1.1.1.85
   H(+) + (2S)-2-isopropyl-3-oxosuccinate(2-) <=> CO(2) + 4-methyl-2-oxopentanoate  (intracellular)
   Genes: CDB402_0982
   KEGG R01652

21. L-Valine:NAD+ oxidoreductase(deaminating), EC 1.4.1.23, 1.4.1.9
   H(+) + NADH(2-) + NH4(+) + 3-methyl-2-oxobutanoate <=> L-valine zwitterion + H2O + NAD(+)  (intracellular)
   Genes: CDB402_1539 or CDB402_1999
   KEGG R01434

22. L-Isoleucine:NAD+ oxidoreductase(deaminating), EC 1.4.1.9
   H2O + L-isoleucine zwitterion + NAD(+) <=> H(+) + NADH(2-) + NH4(+) + (S)-3-methyl-2-oxovalerate  (intracellular)
   Genes: CDB402_1539
   KEGG R02196

23. L-threonine ammonia-lyase (2-oxobutanoate-forming), EC 4.3.1.19
   NH4(+) + 2-oxobutanoate <=> L-threonine zwitterion  (intracellular)
   Genes: CDB402_1483 or MetaCyc_GI1X_1289_MONOMER or MetaCyc_GI1X_1514_MONOMER
   KEGG R00996

24. (R)-2-Methylmalate hydro-lyase, EC 4.2.1.35
   H2O + citraconate(2-) <=> D-citramalate(2-)  (intracellular)
   Genes: CDB402_1002 or CDB402_1003
   KEGG R03896